aerobic respiration III (alternative oxidase pathway) in an organism or community that the file does not name
Subsystem of output_orthofinder_from_LF82 (PaulineGHG/aucomana), a genome-scale metabolic model of an organism or community that the file does not name. It holds 3 reactions and 19 genes.

1. NadH-quinone oxidoreductase
   5 H+ [cytosol] + a ubiquinone [cytosol] + NADH [cytosol] <=> 4 H+ [extracellular] + NAD+ [cytosol] + an ubiquinol [cytosol]
   Genes: (ECIAI1_2353) or (ECIAI1_2360) or (ECIAI1_2357) or (ECIAI1_2352) or (ECIAI1_2362) or (ECIAI1_2358) or (ECIAI1_2354) or (ECIAI1_2350) or (ECIAI1_2359) or (ECIAI1_2351) or (ECIAI1_2356) or (ECIAI1_2355) or (ECIAI1_2361)

2. Cytochrome d ubiquinol oxidase subunit 2
   2 an ubiquinol + dioxygen => 2 a ubiquinone + 2 H2O  (cytosol)
   Genes: (ECIAI1_3375) or (ECIAI1_0709)

3. Succinate dehydrogenase cytochrome b556 subunit
   a ubiquinone + succinate => an ubiquinol + fumarate  (cytosol)
   Genes: (ECIAI1_0696) or (ECIAI1_0697) or (ECIAI1_0695) or (ECIAI1_0698)

Genes: ECIAI1_2353, ECIAI1_2360, ECIAI1_2357, ECIAI1_2352, ECIAI1_2362, ECIAI1_2358, ECIAI1_2354, ECIAI1_2350, ECIAI1_2359, ECIAI1_2351, ECIAI1_2356, ECIAI1_2355, ECIAI1_2361, ECIAI1_3375, ECIAI1_0709, ECIAI1_0696, ECIAI1_0697, ECIAI1_0695, ECIAI1_0698